menaquinol-8 biosynthesis in an organism or community that the file does not name
Subsystem of GCA_040096145.1 (dienerlab/2026_strain_course), a genome-scale metabolic model of an organism or community that the file does not name. It holds 3 reactions and 1 gene.

1. rxn04674, EC 2.1.1.163
   S-Adenosyl-L-methionine + Demethylphylloquinone => H+ + S-Adenosyl-homocysteine + Vitamin K1  (cytosol)
   Genes: JBBMFH010000018_1_33

2. S-adenosylmethione:2-demthylmenaquinole methyltransferase (menaquinone 8), EC 2.1.1.163
   S-Adenosyl-L-methionine + 2-Demethylmenaquinol 8 => H+ + S-Adenosyl-homocysteine + Menaquinol 8  (cytosol)
   Genes: JBBMFH010000018_1_33

3. RXN-9220, EC 2.1.1.163
   S-Adenosyl-L-methionine + 2-[(2E,6E,10E,14E,18E)-3,7,11,15,19,23-hexamethyltetracosa-2,6,10,14,18,22-hexaen-1-yl]naphthalene-1,4-diol => H+ + S-Adenosyl-homocysteine + Menaquinol6  (cytosol)
   Genes: JBBMFH010000018_1_33